Model Exported from COBRA Toolbox (hongzhonglu/yeast_GEM_multi_omics_analysis): Transport [c, v]
Organism: Saccharomyces cerevisiae S288C
47 reactions and 15 genes.

- glycogen (s_0773) → glycogen (s_0774) in the cytoplasm. glycogen vacuolar 'transport' via autophagy, no gene assigned.
- H+ (s_0802) + L-aspartate (s_0977) → H+ (s_0794) + L-aspartate (s_0973) in the cytoplasm. L-aspartate transport, encoded by AVT6.
- H+ (s_0802) + L-glutamate (s_0996) → H+ (s_0794) + L-glutamate (s_0991) in the cytoplasm. L-glutamate transport, encoded by AVT6.
- H+ (s_0802) + putrescine (s_1389) ⇌ H+ (s_0794) + putrescine (s_1391) in the cytoplasm. putrescine transport, encoded by TPO1 or TPO4.
- H+ (s_0802) + spermidine (s_1439) ⇌ H+ (s_0794) + spermidine (s_1441) in the cytoplasm. spermidine transport, encoded by TPO1 or TPO4.
- H+ (s_0802) + spermine (s_1442) ⇌ H+ (s_0794) + spermine (s_1444) in the cytoplasm. spermine transport, encoded by TPO2 or TPO1 or TPO4 or TPO3.
- D-glucose (s_0563) ⇌ D-glucose (s_0566) in the cytoplasm. glucose transport, vacuolar, encoded by VVS1.
- H+ (s_0794) ⇌ H+ (s_0802) in the cytoplasm. H+ diffusion, no gene assigned.
- trehalose (s_1520) ⇌ trehalose (s_1522) in the cytoplasm. trehalose vacuolar transport, no gene assigned.
- H2O (s_0803) ⇌ H2O (s_0810) in the cytoplasm. water diffusion, no gene assigned.
- D-fructose (s_0553) ⇌ D-fructose (s_3779) in the cytoplasm. Probable metabolite transport protein YBR241C, encoded by VVS1. added after new annotation (PR #142)
- D-galactose (s_0558) ⇌ D-galactose (s_3780) in the cytoplasm. Probable metabolite transport protein YBR241C, encoded by VVS1. added after new annotation (PR #142)
- H+ (s_0794) + Ala-Glu (s_4038) ⇌ H+ (s_0802) + Ala-Glu (s_4039) in the cytoplasm. L-alanyl-L-glutamate transport in via proton symport, no gene assigned.
- H+ (s_0794) + Ala-Thr (s_4041) ⇌ H+ (s_0802) + Ala-Thr (s_4042) in the cytoplasm. Ala-Thr transport via proton symport, no gene assigned. added after the Biolog update (PR #149); Ala-Thr_N Source
- H+ (s_0794) + Gly-Met (s_4086) ⇌ H+ (s_0802) + Gly-Met (s_4087) in the cytoplasm. Gly-Met transport via proton symport, no gene assigned.
- H+ (s_0794) + Gly-Gln (s_4057) ⇌ H+ (s_0802) + Gly-Gln (s_4058) in the cytoplasm. Gly-Gln transport via proton symport, no gene assigned.
- H+ (s_0794) + Ala-Gln (s_4035) ⇌ H+ (s_0802) + Ala-Gln (s_4036) in the cytoplasm. Ala-Gln transport via proton symport, no gene assigned.
- H+ (s_0794) + Ala-His (s_4051) ⇌ H+ (s_0802) + Ala-His (s_4052) in the cytoplasm. Ala-His transport via proton symport, no gene assigned.
- H+ (s_0794) + Ala-Asp (s_4120) ⇌ H+ (s_0802) + Ala-Asp (s_4121) in the cytoplasm. ala-L-asp-L transport via proton symport, no gene assigned.
- H+ (s_0794) + Gly-Glu (s_4060) ⇌ H+ (s_0802) + Gly-Glu (s_4061) in the cytoplasm. Gly-Glu transport via proton symport (cytosol to vacuole), no gene assigned. added after the Biolog update (PR #149); Gly-Glu_N Source
- L-methionine (s_1029) ⇌ L-methionine (s_3758) in the cytoplasm. L-methionine transport, vacuoluar, no gene assigned. added after the Biolog update (PR #149); L-methionine_N Source
- L-threonine (s_1045) ⇌ L-threonine (s_4043) in the cytoplasm. L-threonine transport, vacuoluar, no gene assigned. added after the Biolog update (PR #149); L-threonine_N Source
- H+ (s_0794) + Met-Ala (s_4144) ⇌ H+ (s_0802) + Met-Ala (s_3757) in the cytoplasm. Met-Ala transport via proton symport (cytosol to vacuole), no gene assigned. added after the Biolog update (PR #149); Met-Ala_N Source
- H+ (s_0794) + Ala-Leu (s_4169) ⇌ H+ (s_0802) + Ala-Leu (s_3840) in the cytoplasm. Ala-Leu transport via proton symport (cytosol to vacuole), no gene assigned. added after the Biolog update (PR #149); Ala-Leu_N Source
- H+ (s_0794) + Ala-Gly (s_4171) ⇌ H+ (s_0802) + Ala-Gly (s_3838) in the cytoplasm. L-alanylglycine transport via proton antiport, no gene assigned.
- H+ (s_0794) + Gly-Asn (s_4054) ⇌ H+ (s_0802) + Gly-Asn (s_4055) in the cytoplasm. Gly-Asn transport via proton symport, no gene assigned. added after the Biolog update (PR #149); Gly-Asn_N Source
- H+ (s_0794) + L-alanine (s_0955) ⇌ H+ (s_0802) + L-alanine (s_3759) in the cytoplasm. L-alanine transport in via proton symport, no gene assigned.
- H+ (s_0794) + L-glycine (s_1003) ⇌ H+ (s_0802) + L-glycine (s_3839) in the cytoplasm. Glycine transport (vacuole), no gene assigned.
- ATP (s_0434) + ADP (s_3883) ⇌ ADP (s_0394) + ATP (s_3881) in the cytoplasm. ATP transport, no gene assigned.
- D-mannose 6-phosphate (s_0574) ⇌ D-mannose 6-phosphate (s_3898) in the cytoplasm. D-mannose 6-phosphate transport, no gene assigned.
- H+ (s_0802) + polyphosphate (s_4290) ⇌ H+ (s_0794) + polyphosphate (s_4018) in the cytoplasm. polyphosphate transport, v-c, no gene assigned. Volatile esters and polyphosphate curation (PR #337)
- H+ (s_0802) + L-arginine (s_0965) → H+ (s_0794) + L-arginine (s_0968) in the cytoplasm. L-arganine transport, encoded by YPQ1 or VBA2.
- L-arginine (s_0968) ⇌ L-arginine (s_0965) in the cytoplasm. Probable vacuolar amino acid transporter YPQ3 (PQ-loop repeat-containing protein 3) (Protein RTC2) (Restriction of telomere capping protein 2), encoded by RTC2 or YPQ2. added after new annotation (PR #142)
- H+ (s_0802) + L-asparagine (s_0969) → H+ (s_0794) + L-asparagine (s_0972) in the cytoplasm. L-asparagine transport, encoded by AVT1.
- H+ (s_0802) + L-asparagine (s_0972) → H+ (s_0794) + L-asparagine (s_0969) in the cytoplasm. L-aspartate transport, encoded by AVT3 or AVT4.
- H+ (s_0802) + L-glutamine (s_0999) → H+ (s_0794) + L-glutamine (s_1002) in the cytoplasm. L-glutamine transport, encoded by AVT1.
- H+ (s_0802) + L-glutamine (s_1002) → H+ (s_0794) + L-glutamine (s_0999) in the cytoplasm. L-glutamine transport, encoded by AVT3 or AVT4.
- H+ (s_0802) + L-histidine (s_1006) → H+ (s_0794) + L-histidine (s_1009) in the cytoplasm. L-histidine transport, vacuolar, encoded by YPQ1 or VBA2 or VBA3 or VBA1.
- L-histidine (s_1009) ⇌ L-histidine (s_1006) in the cytoplasm. Probable vacuolar amino acid transporter YPQ3 (PQ-loop repeat-containing protein 3) (Protein RTC2) (Restriction of telomere capping protein 2), encoded by RTC2 or YPQ2. added after new annotation (PR #142)
- H+ (s_0802) + L-isoleucine (s_1016) → H+ (s_0794) + L-isoleucine (s_1019) in the cytoplasm. L-isoleucine transport, encoded by AVT1.
- H+ (s_0802) + L-isoleucine (s_1019) → H+ (s_0794) + L-isoleucine (s_1016) in the cytoplasm. L-isoleucine transport, encoded by AVT3 or AVT4.
- H+ (s_0802) + L-leucine (s_1021) → H+ (s_0794) + L-leucine (s_1024) in the cytoplasm. L-leucine transport, vacuoluar, encoded by AVT1.
- H+ (s_0802) + L-leucine (s_1024) → H+ (s_0794) + L-leucine (s_1021) in the cytoplasm. L-leucine transport, vacuoluar, encoded by AVT3 or AVT4.
- H+ (s_0802) + L-lysine (s_1025) → H+ (s_0794) + L-lysine (s_1028) in the cytoplasm. L-lysine transport, encoded by YPQ1 or VBA2 or VBA3 or VBA1.
- L-lysine (s_1028) ⇌ L-lysine (s_1025) in the cytoplasm. Probable vacuolar amino acid transporter YPQ3 (PQ-loop repeat-containing protein 3) (Protein RTC2) (Restriction of telomere capping protein 2), encoded by RTC2 or YPQ2. added after new annotation (PR #142)
- H+ (s_0802) + L-tyrosine (s_1051) → H+ (s_0794) + L-tyrosine (s_1055) in the cytoplasm. L-tyrosine transport, encoded by VBA2 or AVT1.
- H+ (s_0802) + L-tyrosine (s_1055) → H+ (s_0794) + L-tyrosine (s_1051) in the cytoplasm. L-tyrosine transport, encoded by AVT3 or AVT4.